One subsystem of iECS88_1305 (pascalaldo/bigg_models_data), a genome-scale metabolic model of an organism or community that the file does not name: 11 reactions and 17 genes.
The model file names no subsystems; reactions are grouped by the subsystem or pathway that their identifiers have in BiGG, VMH, KEGG or MetaCyc, so a group may be only a fragment of its pathway.

1. allantoinase, EC 3.5.2.5
   Allantoin + H2O -> Allantoate + H+  (cytosol)
   Genes: ECS88_0511

2. Carbamate kinase, EC 2.7.2.2
   ATP + CO2 + Ammonium <-> ADP + Carbamoyl phosphate + 2 H+  (cytosol)
   Genes: ECS88_0520 or ECS88_0331 or ECS88_3153

3. NADH:flavorubredoxin oxidoreductase, EC 1.7.1.14
   H+ + Nicotinamide adenine dinucleotide - reduced + 2 Nitric oxide -> H2O + Nitrous oxide + Nicotinamide adenine dinucleotide  (cytosol)
   Genes: ECS88_2973 and ECS88_2974

4. Nitrate reductase (Ubiquinol-8)
   Nitrate [periplasm] + Ubiquinol-8 [cytosol] -> H2O [periplasm] + Nitrite [periplasm] + Ubiquinone-8 [cytosol]
   Genes: (ECS88_2350 and ECS88_2353) and ECS88_2349 and ECS88_2352 and ECS88_2351

5. nitrite Reductase (Ubiquinole-8, periplasm)
   2 H+ [periplasm] + Nitrite [periplasm] + 3 Ubiquinol-8 [cytosol] -> 2 H2O [periplasm] + Ammonium [periplasm] + 3 Ubiquinone-8 [cytosol]
   Genes: ECS88_4563 and ECS88_4564 and ECS88_4565 and ECS88_4566

6. nitrite Reductase (Menaquinole-8, periplasm)
   2 H+ [periplasm] + 3 Menaquinol 8 [cytosol] + Nitrite [periplasm] -> 2 H2O [periplasm] + 3 Menaquinone 8 [cytosol] + Ammonium [periplasm]
   Genes: ECS88_4563 and ECS88_4564 and ECS88_4565 and ECS88_4566

7. Nitrate reductase (Menaquinol-8) (periplasm), EC 1.7.99.4
   Menaquinol 8 [cytosol] + Nitrate [periplasm] -> H2O [periplasm] + Menaquinone 8 [cytosol] + Nitrite [periplasm]
   Genes: (ECS88_2350 and ECS88_2353) and ECS88_2349

8. nitric oxide dioxygenase, EC 1.14.12.17
   Nicotinamide adenine dinucleotide - reduced + 2 Nitric oxide + 2 O2 -> H+ + Nicotinamide adenine dinucleotide + 2 Nitrate  (cytosol)
   Genes: ECS88_2723

9. nitric oxide dioxygenase, EC 1.14.12.17
   Nicotinamide adenine dinucleotide phosphate - reduced + 2 Nitric oxide + 2 O2 -> H+ + Nicotinamide adenine dinucleotide phosphate + 2 Nitrate  (cytosol)
   Genes: ECS88_2723

10. oxamate transcarbamoylase, EC 2.1.3.5
   Oxalureate + Phosphate -> Carbamoyl phosphate + Oxamate  (cytosol)

11. Ureidoglycolate hydrolase, EC 3.5.1.116, 3.5.3.19
   H2O + 2 H+ + (-)-Ureidoglycolate -> CO2 + Glyoxylate + 2 Ammonium  (cytosol)
   Genes: ECS88_0504

Subsystem: Nitrogen metabolism